Pyruvate metabolism in an organism or community that the file does not name
Subsystem of The Consensus Genome-Scale Metabolic Model of Yeast (rpazuki/Organisms-Of-Interest), a genome-scale metabolic model of an organism or community that the file does not name. It holds 48 reactions and 33 genes.

1. (S)-lactate:ferricytochrome-c 2-oxidoreductase, EC 1.1.2.3
   (S)-lactate [cytoplasm] + 2 ferricytochrome c [mitochondrion] -> 2 ferrocytochrome c [mitochondrion] + pyruvate [cytoplasm]
   Genes: YEL039C [Fusarium_graminearum@Seq_12516] and YML054C [Fusarium_graminearum@Seq_4018]
   KEGG R00196; MetaNetX MNXR106427

2. pyruvate carboxylase, EC 6.4.1.1
   ATP + bicarbonate + pyruvate -> ADP + H+ + oxaloacetate + phosphate  (cytoplasm)
   Genes: YBR218C [Fusarium_graminearum@Seq_5559]
   KEGG R00344; MetaNetX MNXR102391

3. phosphoenolpyruvate carboxykinase, EC 4.1.1.49
   ATP + oxaloacetate -> ADP + CO2 + phosphoenolpyruvate  (cytoplasm)
   Genes: YKR097W [Fusarium_graminearum@Seq_6749]
   KEGG R00341; MetaNetX MNXR103099

4. pyruvate kinase, EC 2.7.1.40
   ADP + H+ + phosphoenolpyruvate -> ATP + pyruvate  (cytoplasm)
   Genes: YOR347C [Fusarium_graminearum@Seq_6050]
   Evidence: PMID 6185493
   KEGG R00200; MetaNetX MNXR103371

5. acetyl-CoA synthetase nuclear, EC 6.2.1.1
   acetate + ATP + CoA -> acetyl-CoA + AMP + diphosphate  (nucleus)
   Genes: YAL054C [Fusarium_graminearum@Seq_12217] or YAL054C [Fusarium_graminearum@Seq_8015]
   Evidence: PMID 16857587
   KEGG R00235; MetaNetX MNXR95413

6. homocitrate synthase, EC 2.3.3.14
   2-oxoglutarate + acetyl-CoA + H2O -> CoA + H+ + homocitrate  (nucleus)
   Genes: YDL131W [Fusarium_graminearum@Seq_7183]
   KEGG R00271; MetaNetX MNXR106445

7. aldehyde dehydrogenase (acetylaldehyde, NAD), EC 1.2.1.5
   acetaldehyde + H2O + NAD -> acetate + 2 H+ + NADH  (mitochondrion)
   Genes: YER073W [Fusarium_graminearum@Seq_10488] or YER073W [Fusarium_graminearum@Seq_11692] or YER073W [Fusarium_graminearum@Seq_5634]
   Evidence: PMID 15256563
   KEGG R00710; MetaNetX MNXR95749

8. acetyl-CoA synthetase, EC 6.2.1.1
   acetate + ATP + CoA -> acetyl-CoA + AMP + diphosphate  (mitochondrion)
   Genes: YAL054C [Fusarium_graminearum@Seq_12217] or YAL054C [Fusarium_graminearum@Seq_8015]
   KEGG R00235; MetaNetX MNXR95413

9. 2-isopropylmalate synthase, EC 2.3.3.13
   3-methyl-2-oxobutanoate + acetyl-CoA + H2O -> 2-isopropylmalate + CoA + H+  (mitochondrion)
   Genes: YNL104C [Fusarium_graminearum@Seq_10029]
   Evidence: PMID 6090272
   KEGG R01213; MetaNetX MNXR100879

10. acetyl-CoA C-acetyltransferase, EC 2.3.1.9
   2 acetyl-CoA <-> acetoacetyl-CoA + CoA  (mitochondrion)
   Genes: YPL028W [Fusarium_graminearum@Seq_6741]
   MetaNetX MNXR95194

11. acetyl-Coa carboxylase, EC 6.3.4.14, 6.4.1.2
   acetyl-CoA + ATP + bicarbonate -> ADP + H+ + malonyl-CoA + phosphate  (mitochondrion)
   Genes: YNR016C [Fusarium_graminearum@Seq_12027]
   Evidence: PMID 14761959
   KEGG R00742; MetaNetX MNXR95219

12. acetyl-CoA hydrolase, EC 3.1.2.1
   acetyl-CoA + H2O -> acetate + CoA + H+  (mitochondrion)
   Genes: YBL015W [Fusarium_graminearum@Seq_9814]
   KEGG R00227; MetaNetX MNXR95363

13. succinyl-CoA:acetate CoA transferase, EC 3.1.2.1
   acetate + succinyl-CoA <-> acetyl-CoA + succinate  (mitochondrion)
   Genes: YBL015W [Fusarium_graminearum@Seq_9814]
   Evidence: PMID 19298859
   MetaNetX MNXR104636

14. homocitrate synthase, EC 2.3.3.14
   2-oxoglutarate + acetyl-CoA + H2O -> CoA + H+ + homocitrate  (mitochondrion)
   Genes: YDL131W [Fusarium_graminearum@Seq_7183]
   MetaNetX MNXR106445

15. aldehyde dehydrogenase (acetylaldehyde, NADP), EC 1.2.1.5
   acetaldehyde + H2O + NADP(+) -> acetate + 2 H+ + NADPH  (mitochondrion)
   Genes: YER073W [Fusarium_graminearum@Seq_10488] or YER073W [Fusarium_graminearum@Seq_11692] or YER073W [Fusarium_graminearum@Seq_5634]
   Evidence: PMID 15256563
   KEGG R00711; MetaNetX MNXR95750

16. aldehyde dehydrogenase (indole-3-acetaldehyde, NAD), EC 1.2.1.5
   H2O + indol-3-ylacetaldehyde + NAD -> 2 H+ + indole-3-acetate + NADH  (mitochondrion)
   Genes: YER073W [Fusarium_graminearum@Seq_10488] or YER073W [Fusarium_graminearum@Seq_11692] or YER073W [Fusarium_graminearum@Seq_5634]
   KEGG R02678; MetaNetX MNXR95744

17. aldehyde dehydrogenase (indole-3-acetaldehyde, NADP), EC 1.2.1.5
   H2O + indol-3-ylacetaldehyde + NADP(+) -> 2 H+ + indole-3-acetate + NADPH  (mitochondrion)
   Genes: YER073W [Fusarium_graminearum@Seq_10488] or YER073W [Fusarium_graminearum@Seq_11692] or YER073W [Fusarium_graminearum@Seq_5634]
   Evidence: PMID 9675847
   MetaNetX MNXR95746

18. Aminobutyraldehyde dehydrogenase, EC 1.2.1.5
   4-aminobutanal + H2O + NAD -> gamma-aminobutyrate + 2 H+ + NADH  (mitochondrion)
   Genes: YER073W [Fusarium_graminearum@Seq_10488] or YER073W [Fusarium_graminearum@Seq_11692] or YER073W [Fusarium_graminearum@Seq_5634]
   KEGG R02549; MetaNetX MNXR95191

19. fumarase, EC 4.2.1.2
   fumarate + H2O <-> (S)-malate  (mitochondrion)
   Genes: YPL262W [Fusarium_graminearum@Seq_3161]
   Evidence: PMID 9627400
   KEGG R01082; MetaNetX MNXR99705

20. malate dehydrogenase, EC 1.1.1.37
   (S)-malate + NAD <-> H+ + NADH + oxaloacetate  (mitochondrion)
   Genes: YKL085W [Fusarium_graminearum@Seq_7591]
   Evidence: PMID 9175438
   KEGG R00342; MetaNetX MNXR101439

21. malic enzyme (NAD), EC 1.1.1.38
   (S)-malate + NAD -> CO2 + NADH + pyruvate  (mitochondrion)
   Genes: YKL029C [Fusarium_graminearum@Seq_10403] or YKL029C [Fusarium_graminearum@Seq_12637]
   Evidence: PMID 9603875, 15491864, 22851014
   KEGG R00214; MetaNetX MNXR101446

22. pyruvate dehydrogenase, EC 1.2.4.1, 1.8.1.4, 2.3.1.12
   CoA + NAD + pyruvate -> acetyl-CoA + CO2 + NADH  (mitochondrion)
   Genes: YBR221C [Fusarium_graminearum@Seq_2456] and YER178W [Fusarium_graminearum@Seq_7159] and YFL018C [Fusarium_graminearum@Seq_10653] and YGR193C [Fusarium_graminearum@Seq_9351] and YNL071W [Fusarium_graminearum@Seq_9831]
   Evidence: PMID 8433986
   KEGG R00209; MetaNetX MNXR102425

23. malic enzyme (NADP), EC 1.1.1.38
   (S)-malate + NADP(+) -> CO2 + NADPH + pyruvate  (mitochondrion)
   Genes: YKL029C [Fusarium_graminearum@Seq_10403] or YKL029C [Fusarium_graminearum@Seq_12637]
   Evidence: PMID 9603875, 15491864, 22851014
   KEGG R00214; MetaNetX MNXR101446

24. fumarase, cytoplasmic, EC 4.2.1.2
   fumarate + H2O <-> (S)-malate  (cytoplasm)
   Genes: YPL262W [Fusarium_graminearum@Seq_3161]
   Evidence: PMID 11585823, 20231875
   KEGG R01082; MetaNetX MNXR99705

25. glycine cleavage system, EC 1.4.4.2, 1.8.1.4, 2.1.2.10
   L-glycine + NAD + THF -> 5,10-methylenetetrahydrofolate + ammonium + CO2 + NADH  (mitochondrion)
   Genes: (YAL044C [Fusarium_graminearum@Seq_10429] and YDR019C [Fusarium_graminearum@Seq_10625] and YFL018C [Fusarium_graminearum@Seq_10653] and YMR189W [Fusarium_graminearum@Seq_12195]) or (YAL044C [Fusarium_graminearum@Seq_6502] and YDR019C [Fusarium_graminearum@Seq_10625] and YFL018C [Fusarium_graminearum@Seq_10653] and YMR189W [Fusarium_graminearum@Seq_12195])

26. hydroxyacylglutathione hydrolase, EC 3.1.2.6
   (R)-S-lactoylglutathione + H2O -> (R)-lactate + glutathione + H+  (mitochondrion)
   Genes: YOR040W [Fusarium_graminearum@Seq_10226]
   KEGG R01736; MetaNetX MNXR100353

27. (R)-lactate:ferricytochrome-c 2-oxidoreductase, EC 1.1.2.4, 1.1.99.-
   (R)-lactate + 2 ferricytochrome c -> 2 ferrocytochrome c + pyruvate  (mitochondrion)
   Genes: YDL178W [Fusarium_graminearum@Seq_10007] and YEL039C [Fusarium_graminearum@Seq_12516]
   KEGG R00197; MetaNetX MNXR106428

28. L-lactaldehyde:NADP+ 1-oxidoreductase, EC 1.1.1.-, 1.1.1.21, 1.1.1.265, 1.1.1.283
   H+ + methylglyoxal + NADPH -> (S)-lactaldehyde + NADP(+)  (cytoplasm)
   Genes: YGL039W [Fusarium_graminearum@Seq_1447] or YHR104W [Fusarium_graminearum@Seq_3312] or YGL039W [Fusarium_graminearum@Seq_5418] or YHR104W [Fusarium_graminearum@Seq_924]
   Evidence: PMID 12722185
   KEGG R02260; MetaNetX MNXR101010

29. aldehyde dehydrogenase (acetaldehyde, NADP), EC 1.2.1.4
   acetaldehyde + H2O + NADP(+) -> acetate + 2 H+ + NADPH  (cytoplasm)
   Genes: YER073W [Fusarium_graminearum@Seq_10488] or YER073W [Fusarium_graminearum@Seq_11692] or YER073W [Fusarium_graminearum@Seq_5634]
   Evidence: PMID 15256563
   KEGG R00711; MetaNetX MNXR95750

30. acetyl-CoA synthetase, EC 6.2.1.1
   acetate + ATP + CoA -> acetyl-CoA + AMP + diphosphate  (cytoplasm)
   Genes: YAL054C [Fusarium_graminearum@Seq_12217] or YAL054C [Fusarium_graminearum@Seq_8015]
   Evidence: PMID 8910545
   KEGG R00235; MetaNetX MNXR95413

31. 2-isopropylmalate synthase, EC 2.3.3.13
   3-methyl-2-oxobutanoate + acetyl-CoA + H2O -> 2-isopropylmalate + CoA + H+  (cytoplasm)
   Genes: YNL104C [Fusarium_graminearum@Seq_10029]
   Evidence: PMID 6090272
   KEGG R01213; MetaNetX MNXR100879

32. acetyl-CoA C-acetyltransferase, EC 2.3.1.9
   2 acetyl-CoA <-> acetoacetyl-CoA + CoA  (cytoplasm)
   Genes: YPL028W [Fusarium_graminearum@Seq_6741]
   MetaNetX MNXR95194

33. acetyl-CoA carboxylase, reaction, EC 6.3.4.14
   acetyl-CoA + ATP + bicarbonate -> ADP + H+ + malonyl-CoA + phosphate  (cytoplasm)
   Genes: YDL141W [Fusarium_graminearum@Seq_2959] and YNR016C [Fusarium_graminearum@Seq_12027]
   KEGG R00742; MetaNetX MNXR95219

34. malate synthase, EC 2.3.3.9
   acetyl-CoA + glyoxylate + H2O -> (S)-malate + CoA + H+  (cytoplasm)
   Genes: YNL117W [Fusarium_graminearum@Seq_1327]
   KEGG R00472; MetaNetX MNXR101347

35. aldehyde dehydrogenase (indole-3-acetaldehyde, NADP), EC 1.2.1.4
   H2O + indol-3-ylacetaldehyde + NADP(+) -> 2 H+ + indole-3-acetate + NADPH  (cytoplasm)
   Genes: YER073W [Fusarium_graminearum@Seq_10488] or YER073W [Fusarium_graminearum@Seq_11692] or YER073W [Fusarium_graminearum@Seq_5634]
   MetaNetX MNXR95746

36. malate synthase, EC 2.3.3.9
   acetyl-CoA + glyoxylate + H2O -> (S)-malate + CoA + H+  (peroxisome)
   Genes: YNL117W [Fusarium_graminearum@Seq_1327]
   Evidence: PMID 11846793
   KEGG R00472; MetaNetX MNXR101347

37. tetrahydrofolate aminomethyltransferase, EC 1.4.4.2, 1.8.1.4, 2.1.2.10
   5,10-methenyl-THF + H2O -> 5-formyltetrahydrofolic acid + H+  (mitochondrion)
   Genes: (YAL044C [Fusarium_graminearum@Seq_10429] and YDR019C [Fusarium_graminearum@Seq_10625] and YFL018C [Fusarium_graminearum@Seq_10653] and YMR189W [Fusarium_graminearum@Seq_12195]) or (YAL044C [Fusarium_graminearum@Seq_6502] and YDR019C [Fusarium_graminearum@Seq_10625] and YFL018C [Fusarium_graminearum@Seq_10653] and YMR189W [Fusarium_graminearum@Seq_12195])
   MetaNetX MNXR99614

38. (R)-lactate:ferricytochrome-c 2-oxidoreductase, EC 1.1.2.4, 1.1.99.-
   (R)-lactate [cytoplasm] + 2 ferricytochrome c [mitochondrion] -> 2 ferrocytochrome c [mitochondrion] + pyruvate [cytoplasm]
   Genes: (YEL039C [Fusarium_graminearum@Seq_12516] and YDL178W [Fusarium_graminearum@Seq_10007]) or (YDL174C [Fusarium_graminearum@Seq_2732] and YEL039C [Fusarium_graminearum@Seq_12516]) or (YDL174C [Fusarium_graminearum@Seq_2972] and YEL039C [Fusarium_graminearum@Seq_12516]) or (YDL174C [Fusarium_graminearum@Seq_8541] and YEL039C [Fusarium_graminearum@Seq_12516])
   KEGG R00197; MetaNetX MNXR106428

39. glycine-cleavage complex (lipoamide), EC 1.4.4.2, 1.8.1.4, 2.1.2.10
   H+ + L-glycine + lipoamide -> CO2 + S(8)-aminomethyldihydrolipoamide  (mitochondrion)
   Genes: (YAL044C [Fusarium_graminearum@Seq_10429] and YDR019C [Fusarium_graminearum@Seq_10625] and YFL018C [Fusarium_graminearum@Seq_10653] and YMR189W [Fusarium_graminearum@Seq_12195]) or (YAL044C [Fusarium_graminearum@Seq_6502] and YDR019C [Fusarium_graminearum@Seq_10625] and YFL018C [Fusarium_graminearum@Seq_10653] and YMR189W [Fusarium_graminearum@Seq_12195])
   MetaNetX MNXR100065

40. glycine-cleavage system (lipoamide), EC 1.4.4.2, 1.8.1.4, 2.1.2.10
   S(8)-aminomethyldihydrolipoamide + THF -> 5,10-methylenetetrahydrofolate + ammonium + dihydrolipoamide  (mitochondrion)
   Genes: (YAL044C [Fusarium_graminearum@Seq_10429] and YDR019C [Fusarium_graminearum@Seq_10625] and YFL018C [Fusarium_graminearum@Seq_10653] and YMR189W [Fusarium_graminearum@Seq_12195]) or (YAL044C [Fusarium_graminearum@Seq_6502] and YDR019C [Fusarium_graminearum@Seq_10625] and YFL018C [Fusarium_graminearum@Seq_10653] and YMR189W [Fusarium_graminearum@Seq_12195])

41. glycine-cleavage complex (lipoamide), EC 1.2.4.2, 1.4.4.2, 1.8.1.4, 2.1.2.10, 2.3.1.61
   dihydrolipoamide + NAD -> H+ + lipoamide + NADH  (mitochondrion)
   Genes: (YAL044C [Fusarium_graminearum@Seq_10429] and YDR019C [Fusarium_graminearum@Seq_10625] and YFL018C [Fusarium_graminearum@Seq_10653] and YMR189W [Fusarium_graminearum@Seq_12195]) or (YDR148C [Fusarium_graminearum@Seq_10455] and YFL018C [Fusarium_graminearum@Seq_10653] and YIL125W [Fusarium_graminearum@Seq_4704]) or (YAL044C [Fusarium_graminearum@Seq_6502] and YDR019C [Fusarium_graminearum@Seq_10625] and YFL018C [Fusarium_graminearum@Seq_10653] and YMR189W [Fusarium_graminearum@Seq_12195])
   KEGG R01698; MetaNetX MNXR100066

42. oxoglutarate dehydrogenase (lipoamide), EC 1.2.4.2, 1.8.1.4, 2.3.1.61
   2-oxoglutarate + H+ + lipoamide -> CO2 + S(8)-succinyldihydrolipoamide  (mitochondrion)
   Genes: YDR148C [Fusarium_graminearum@Seq_10455] and YFL018C [Fusarium_graminearum@Seq_10653] and YIL125W [Fusarium_graminearum@Seq_4704]
   Evidence: PMID 10224250
   MetaNetX MNXR95657

43. oxoglutarate dehydrogenase (dihydrolipoamide S-succinyltransferase), EC 1.2.4.2, 1.8.1.4, 2.3.1.61
   CoA + S(8)-succinyldihydrolipoamide -> dihydrolipoamide + succinyl-CoA  (mitochondrion)
   Genes: YDR148C [Fusarium_graminearum@Seq_10455] and YFL018C [Fusarium_graminearum@Seq_10653] and YIL125W [Fusarium_graminearum@Seq_4704]
   Evidence: PMID 2178788
   MetaNetX MNXR95656

44. glycine-cleavage complex (lipoylprotein), EC 1.4.4.2, 1.8.1.4, 2.1.2.10
   H+ + L-glycine + lipoylprotein -> CO2 + S(8)-aminomethyldihydrolipoylprotein  (mitochondrion)
   Genes: (YAL044C [Fusarium_graminearum@Seq_10429] and YDR019C [Fusarium_graminearum@Seq_10625] and YFL018C [Fusarium_graminearum@Seq_10653] and YMR189W [Fusarium_graminearum@Seq_12195]) or (YAL044C [Fusarium_graminearum@Seq_6502] and YDR019C [Fusarium_graminearum@Seq_10625] and YFL018C [Fusarium_graminearum@Seq_10653] and YMR189W [Fusarium_graminearum@Seq_12195])
   KEGG R03425; MetaNetX MNXR100067

45. glycine-cleavage complex (lipoylprotein), EC 1.4.4.2, 1.8.1.4, 2.1.2.10
   S(8)-aminomethyldihydrolipoylprotein + THF -> 5,10-methylenetetrahydrofolate + ammonium + dihydrolipoylprotein  (mitochondrion)
   Genes: (YAL044C [Fusarium_graminearum@Seq_10429] and YDR019C [Fusarium_graminearum@Seq_10625] and YFL018C [Fusarium_graminearum@Seq_10653] and YMR189W [Fusarium_graminearum@Seq_12195]) or (YAL044C [Fusarium_graminearum@Seq_6502] and YDR019C [Fusarium_graminearum@Seq_10625] and YFL018C [Fusarium_graminearum@Seq_10653] and YMR189W [Fusarium_graminearum@Seq_12195])

46. glycine-cleavage complex (lipoylprotein), EC 1.4.4.2, 1.8.1.4, 2.1.2.10
   dihydrolipoylprotein + NAD -> H+ + lipoylprotein + NADH  (mitochondrion)
   Genes: (YAL044C [Fusarium_graminearum@Seq_10429] and YDR019C [Fusarium_graminearum@Seq_10625] and YFL018C [Fusarium_graminearum@Seq_10653] and YMR189W [Fusarium_graminearum@Seq_12195]) or (YAL044C [Fusarium_graminearum@Seq_6502] and YDR019C [Fusarium_graminearum@Seq_10625] and YFL018C [Fusarium_graminearum@Seq_10653] and YMR189W [Fusarium_graminearum@Seq_12195])
   KEGG R03815; MetaNetX MNXR100069

47. hydroxyacylglutathione hydrolase, EC 3.1.2.6
   (R)-S-lactoylglutathione + H2O -> (R)-lactate + glutathione + H+  (cytoplasm)
   Genes: YOR040W [Fusarium_graminearum@Seq_10226]
   KEGG R01736; MetaNetX MNXR100353

48. lactoylglutathione lyase, EC 4.4.1.5
   glutathione + methylglyoxal -> (R)-S-lactoylglutathione  (cytoplasm)
   Genes: YML004C [Fusarium_graminearum@Seq_6940]
   KEGG R02530; MetaNetX MNXR100355